iRJ1321_auto (svooss/iSO1949_N_oceanica-GEM): Lipid metabolism: Galactoglycerolipid metabolism
Organism: an organism or community that the file does not name
26 reactions and 3 genes.

1. galactolipid galactosyltransferase, EC 2.4.1.184
   2 1,2-Diacyl-3-O-galactosyl-sn-glycerol (14:0) => 1,2-Diacyl-sn-glycerol (C14:0) + Digalactosyl-diacylglycerol (C14:0)  (cytoplasm)
   Genes: Naga_100010g107

2. betaine lipid synthase (3-amino-3-carboxypropyltransferase)
   S-Adenosyl-L-methionine + 1,2-Diacyl-sn-glycerol (C14:0) => H+ + 5-Methylthioadenosine + diacylglycerolhomoserine (14:0)  (cytoplasm)
   Genes: Naga_100016g36 or Naga_100004g72

3. betaine lipid synthase (trimethylase)
   3 S-Adenosyl-L-methionine + diacylglycerolhomoserine (14:0) => 3 H+ + 3 S-Adenosyl-L-homocysteine + diacylglyceryl-N,N,N-trimethylhomoserine (14:0)  (cytoplasm)
   Genes: Naga_100016g36 or Naga_100004g72

4. galactolipid galactosyltransferase, EC 2.4.1.184
   2 1,2-Diacyl-3-O-galactosyl-sn-glycerol (14:0) => 1,2-Diacyl-sn-glycerol (C14:0) + Digalactosyl-diacylglycerol (C14:0)  (chloroplast)
   Genes: Naga_100010g107

5. galactolipid galactosyltransferase, EC 2.4.1.184
   2 1,2-Diacyl-3-O-galactosyl-sn-glycerol (16:0) => 1,2-Diacyl-sn-glycerol (C16:0) + Digalactosyl-diacylglycerol (C16:0)  (cytoplasm)
   Genes: Naga_100010g107

6. betaine lipid synthase (3-amino-3-carboxypropyltransferase)
   S-Adenosyl-L-methionine + 1,2-Diacyl-sn-glycerol (C16:0) => H+ + 5-Methylthioadenosine + diacylglycerolhomoserine (16:0)  (cytoplasm)
   Genes: Naga_100016g36 or Naga_100004g72

7. betaine lipid synthase (trimethylase)
   3 S-Adenosyl-L-methionine + diacylglycerolhomoserine (16:0) => 3 H+ + 3 S-Adenosyl-L-homocysteine + diacylglyceryl-N,N,N-trimethylhomoserine (16:0)  (cytoplasm)
   Genes: Naga_100016g36 or Naga_100004g72

8. galactolipid galactosyltransferase, EC 2.4.1.184
   2 1,2-Diacyl-3-O-galactosyl-sn-glycerol (16:0) => 1,2-Diacyl-sn-glycerol (C16:0) + Digalactosyl-diacylglycerol (C16:0)  (chloroplast)
   Genes: Naga_100010g107

9. galactolipid galactosyltransferase, EC 2.4.1.184
   2 1,2-Diacyl-3-O-galactosyl-sn-glycerol (16:1) => 1,2-Diacyl-sn-glycerol (C16:1) + Digalactosyl-diacylglycerol (C16:1)  (cytoplasm)
   Genes: Naga_100010g107

10. betaine lipid synthase (3-amino-3-carboxypropyltransferase)
   S-Adenosyl-L-methionine + 1,2-Diacyl-sn-glycerol (C16:1) => H+ + 5-Methylthioadenosine + diacylglycerolhomoserine (16:1)  (cytoplasm)
   Genes: Naga_100016g36 or Naga_100004g72

11. betaine lipid synthase (trimethylase)
   3 S-Adenosyl-L-methionine + diacylglycerolhomoserine (16:1) => 3 H+ + 3 S-Adenosyl-L-homocysteine + diacylglyceryl-N,N,N-trimethylhomoserine (16:1)  (cytoplasm)
   Genes: Naga_100016g36 or Naga_100004g72

12. galactolipid galactosyltransferase, EC 2.4.1.184
   2 1,2-Diacyl-3-O-galactosyl-sn-glycerol (16:1) => 1,2-Diacyl-sn-glycerol (C16:1) + Digalactosyl-diacylglycerol (C16:1)  (chloroplast)
   Genes: Naga_100010g107

13. galactolipid galactosyltransferase, EC 2.4.1.184
   2 1,2-Diacyl-3-O-galactosyl-sn-glycerol (18:1) => 1,2-Diacyl-sn-glycerol (C18:1) + Digalactosyl-diacylglycerol (C18:1)  (cytoplasm)
   Genes: Naga_100010g107

14. galactolipid galactosyltransferase, EC 2.4.1.184
   2 1,2-Diacyl-3-O-galactosyl-sn-glycerol (18:1) => 1,2-Diacyl-sn-glycerol (C18:1) + Digalactosyl-diacylglycerol (C18:1)  (chloroplast)
   Genes: Naga_100010g107

15. galactolipid galactosyltransferase, EC 2.4.1.184
   2 1,2-Diacyl-3-O-galactosyl-sn-glycerol (18:2) => 1,2-Diacyl-sn-glycerol (C18:2) + Digalactosyl-diacylglycerol (C18:2)  (cytoplasm)
   Genes: Naga_100010g107

16. betaine lipid synthase (3-amino-3-carboxypropyltransferase)
   S-Adenosyl-L-methionine + 1,2-Diacyl-sn-glycerol (C18:2) => H+ + 5-Methylthioadenosine + diacylglycerolhomoserine (18:2)  (cytoplasm)
   Genes: Naga_100016g36 or Naga_100004g72

17. betaine lipid synthase (trimethylase)
   3 S-Adenosyl-L-methionine + diacylglycerolhomoserine (18:2) => 3 H+ + 3 S-Adenosyl-L-homocysteine + diacylglyceryl-N,N,N-trimethylhomoserine (18:2)  (cytoplasm)
   Genes: Naga_100016g36 or Naga_100004g72

18. galactolipid galactosyltransferase, EC 2.4.1.184
   2 1,2-Diacyl-3-O-galactosyl-sn-glycerol (18:2) => 1,2-Diacyl-sn-glycerol (C18:2) + Digalactosyl-diacylglycerol (C18:2)  (chloroplast)
   Genes: Naga_100010g107

19. galactolipid galactosyltransferase, EC 2.4.1.184
   2 1,2-Diacyl-3-O-galactosyl-sn-glycerol (20:4) => 1,2-Diacyl-sn-glycerol (C20:4) + Digalactosyl-diacylglycerol (C20:4)  (cytoplasm)
   Genes: Naga_100010g107

20. betaine lipid synthase (3-amino-3-carboxypropyltransferase)
   S-Adenosyl-L-methionine + 1,2-Diacyl-sn-glycerol (C20:4) => H+ + 5-Methylthioadenosine + diacylglycerolhomoserine (20:4)  (cytoplasm)
   Genes: Naga_100016g36 or Naga_100004g72

21. betaine lipid synthase (trimethylase)
   3 S-Adenosyl-L-methionine + diacylglycerolhomoserine (20:4) => 3 H+ + 3 S-Adenosyl-L-homocysteine + diacylglyceryl-N,N,N-trimethylhomoserine (20:4)  (cytoplasm)
   Genes: Naga_100016g36 or Naga_100004g72

22. galactolipid galactosyltransferase, EC 2.4.1.184
   2 1,2-Diacyl-3-O-galactosyl-sn-glycerol (20:4) => 1,2-Diacyl-sn-glycerol (C20:4) + Digalactosyl-diacylglycerol (C20:4)  (chloroplast)
   Genes: Naga_100010g107

23. galactolipid galactosyltransferase, EC 2.4.1.184
   2 1,2-Diacyl-3-O-galactosyl-sn-glycerol (20:5) => 1,2-Diacyl-sn-glycerol (C20:5) + Digalactosyl-diacylglycerol (C20:5)  (cytoplasm)
   Genes: Naga_100010g107

24. betaine lipid synthase (3-amino-3-carboxypropyltransferase)
   S-Adenosyl-L-methionine + 1,2-Diacyl-sn-glycerol (C20:5) => H+ + 5-Methylthioadenosine + diacylglycerolhomoserine (20:5)  (cytoplasm)
   Genes: Naga_100016g36 or Naga_100004g72

25. betaine lipid synthase (trimethylase)
   3 S-Adenosyl-L-methionine + diacylglycerolhomoserine (20:5) => 3 H+ + 3 S-Adenosyl-L-homocysteine + diacylglyceryl-N,N,N-trimethylhomoserine (20:5)  (cytoplasm)
   Genes: Naga_100016g36 or Naga_100004g72

26. galactolipid galactosyltransferase, EC 2.4.1.184
   2 1,2-Diacyl-3-O-galactosyl-sn-glycerol (20:5) => 1,2-Diacyl-sn-glycerol (C20:5) + Digalactosyl-diacylglycerol (C20:5)  (chloroplast)
   Genes: Naga_100010g107

Genes: Naga_100016g36, Naga_100004g72, Naga_100010g107